CL_bin_11_pep (JianfengLiu1/Biohydrogen_GEMs_iMeta): Transport
Organism: an organism or community that the file does not name
53 reactions and 43 genes.
The model file names no subsystems; reactions are grouped by the subsystem or pathway that their identifiers have in BiGG, VMH, KEGG or MetaCyc, so a group may be only a fragment of its pathway.

1. Acetoin transport via ABC system
   R Acetoin [extracellular space] + ATP [cytosol] + H2O [cytosol] → R Acetoin [cytosol] + ADP [cytosol] + H+ [cytosol] + Phosphate [cytosol]
   Genes: CL_bin_11_GM001745

2. Acetate reversible transport via proton symport
   Acetate [cytosol] + H+ [extracellular space] → Acetate [extracellular space] + H+ [cytosol]

3. L-alanine transport via ABC system
   L-Alanine [extracellular space] + ATP [cytosol] + H2O [cytosol] → ADP [cytosol] + L-Alanine [cytosol] + H+ [cytosol] + Phosphate [cytosol]
   Genes: CL_bin_11_GM000624 or (CL_bin_11_GM001826 and CL_bin_11_GM001827 and CL_bin_11_GM001828 and CL_bin_11_GM001829 and CL_bin_11_GM001830)

4. L-aspartate transport via ABC system, EC 3.6.3.21
   L-Aspartate [extracellular space] + ATP [cytosol] + H2O [cytosol] → ADP [cytosol] + L-Aspartate [cytosol] + H+ [cytosol] + Phosphate [cytosol]
   Genes: CL_bin_11_GM000624

5. Cadmium transport out via ABC system, EC 3.6.3.3, 3.6.3.46
   ATP [cytosol] + Cadmium [cytosol] + H2O [cytosol] → ADP [cytosol] + Cadmium [extracellular space] + H+ [cytosol] + Phosphate [cytosol]
   Genes: CL_bin_11_GM002399

6. Choline sulfate transport in via ABC system
   ATP [cytosol] + Choline sulfate [extracellular space] + H2O [cytosol] → ADP [cytosol] + Choline sulfate [cytosol] + H+ [cytosol] + Phosphate [cytosol]
   Genes: CL_bin_11_GM000373

7. CMP transport inout via proton symport
   CMP [extracellular space] + H+ [extracellular space] → CMP [cytosol] + H+ [cytosol]

8. L-cysteine transport via ABC system, EC 3.6.3.21
   ATP [cytosol] + L-Cysteine [extracellular space] + H2O [cytosol] → ADP [cytosol] + L-Cysteine [cytosol] + H+ [cytosol] + Phosphate [cytosol]
   Genes: CL_bin_11_GM000624

9. Copper transport via ABC system, EC 3.6.3.4
   ATP [cytosol] + Copper [extracellular space] + H2O [cytosol] → ADP [cytosol] + Copper [cytosol] + H+ [cytosol] + Phosphate [cytosol]

10. Iron (III) transport via ABC system, EC 3.6.3.30
   ATP [cytosol] + Iron (Fe3+) [extracellular space] + H2O [cytosol] → ADP [cytosol] + Iron (Fe3+) [cytosol] + H+ [cytosol] + Phosphate [cytosol]
   Genes: CL_bin_11_GM000603 or CL_bin_11_GM000624

11. Galactitol transport via PEP:Pyr PTS
   Galactitol [extracellular space] + Phosphoenolpyruvate [cytosol] → Galactitol 1-phosphate [cytosol] + Pyruvate [cytosol]

12. D-glucose transport via ABC system, EC 3.6.3.17
   ATP [cytosol] + D-Glucose [extracellular space] + H2O [cytosol] → ADP [cytosol] + D-Glucose [cytosol] + H+ [cytosol] + Phosphate [cytosol]
   Genes: (CL_bin_11_GM000373 and CL_bin_11_GM002507) or (CL_bin_11_GM002022 and CL_bin_11_GM002369) or (CL_bin_11_GM000373 and CL_bin_11_GM000806 and CL_bin_11_GM000857 and CL_bin_11_GM001580)

13. L-glutamine transport via ABC system, EC 3.6.3.21
   ATP [cytosol] + L-Glutamine [extracellular space] + H2O [cytosol] → ADP [cytosol] + L-Glutamine [cytosol] + H+ [cytosol] + Phosphate [cytosol]
   Genes: CL_bin_11_GM000624 or CL_bin_11_GM001745

14. L-glutamate transport via ABC system, EC 3.6.3.21
   ATP [cytosol] + L-Glutamate [extracellular space] + H2O [cytosol] → ADP [cytosol] + L-Glutamate [cytosol] + H+ [cytosol] + Phosphate [cytosol]
   Genes: CL_bin_11_GM000624

15. Glycine betaine transport via ABC system
   ATP [cytosol] + Glycine betaine [extracellular space] + H2O [cytosol] → ADP [cytosol] + Glycine betaine [cytosol] + H+ [cytosol] + Phosphate [cytosol]
   Genes: CL_bin_11_GM000373

16. Sn-Glycerol 3-phosphate transport via ABC system, EC 3.6.3.20
   ATP [cytosol] + Glycerol 3-phosphate [extracellular space] + H2O [cytosol] → ADP [cytosol] + Glycerol 3-phosphate [cytosol] + H+ [cytosol] + Phosphate [cytosol]
   Genes: CL_bin_11_GM002023 or (CL_bin_11_GM000373 and CL_bin_11_GM002507)

17. Glutathione transport
   ATP [cytosol] + Reduced glutathione [extracellular space] + H2O [cytosol] → ADP [cytosol] + Reduced glutathione [cytosol] + H+ [cytosol] + Phosphate [cytosol]
   Genes: CL_bin_11_GM000624

18. H2s transport (diffusion)
   Hydrogen sulfide [cytosol] ⇌ Hydrogen sulfide [extracellular space]
   Genes: none (spontaneous)

19. L-histidine transport via ABC system, EC 3.6.3.21
   ATP [cytosol] + H2O [cytosol] + L-Histidine [extracellular space] → ADP [cytosol] + H+ [cytosol] + L-Histidine [cytosol] + Phosphate [cytosol]
   Genes: CL_bin_11_GM000373 or CL_bin_11_GM000624

20. Na+/succinate symporter
   Sodium [extracellular space] + Succinate [extracellular space] → Sodium [cytosol] + Succinate [cytosol]
   Genes: CL_bin_11_GM001157

21. L-isoleucine transport via ABC system
   ATP [cytosol] + H2O [cytosol] + L-Isoleucine [extracellular space] → ADP [cytosol] + H+ [cytosol] + L-Isoleucine [cytosol] + Phosphate [cytosol]
   Genes: CL_bin_11_GM000624 or (CL_bin_11_GM001826 and CL_bin_11_GM001827 and CL_bin_11_GM001828 and CL_bin_11_GM001829 and CL_bin_11_GM001830)

22. Potassium transport via uniport (facilitated diffusion)
   Potassium [extracellular space] ⇌ Potassium [cytosol]
   Genes: CL_bin_11_GM001921

23. Lactose transport via ABC system (import)
   ATP [cytosol] + H2O [cytosol] + Lactose [extracellular space] → ADP [cytosol] + H+ [cytosol] + Lactose [cytosol] + Phosphate [cytosol]
   Genes: (CL_bin_11_GM000805 and CL_bin_11_GM002453) or (CL_bin_11_GM002022 and CL_bin_11_GM002369)

24. L-leucine transport via ABC system
   ATP [cytosol] + H2O [cytosol] + L-Leucine [extracellular space] → ADP [cytosol] + H+ [cytosol] + L-Leucine [cytosol] + Phosphate [cytosol]
   Genes: CL_bin_11_GM000624 or (CL_bin_11_GM001826 and CL_bin_11_GM001827 and CL_bin_11_GM001828 and CL_bin_11_GM001829 and CL_bin_11_GM001830)

25. L-leucine transport in via sodium symport
   L-Leucine [periplasm] + Sodium [periplasm] ⇌ L-Leucine [cytosol] + Sodium [cytosol]

26. MALTHPabc
   ATP [cytosol] + H2O [cytosol] + Maltoheptaose [extracellular space] → ADP [cytosol] + H+ [cytosol] + Maltoheptaose [cytosol] + Phosphate [cytosol]
   Genes: CL_bin_11_GM000373 and CL_bin_11_GM002507

27. Maltohexaose transport via ABC system
   ATP [cytosol] + H2O [cytosol] + Maltohexaose [extracellular space] → ADP [cytosol] + H+ [cytosol] + Maltohexaose [cytosol] + Phosphate [cytosol]
   Genes: CL_bin_11_GM000731 and CL_bin_11_GM002507

28. Maltotriose transport via ABC system, EC 3.6.3
   ATP [cytosol] + H2O [cytosol] + Maltotriose [extracellular space] → ADP [cytosol] + H+ [cytosol] + Maltotriose [cytosol] + Phosphate [cytosol]
   Genes: CL_bin_11_GM000731 and CL_bin_11_GM002507

29. Maltose transport via ABC system, EC 3.6.3.19
   ATP [cytosol] + H2O [cytosol] + Maltose [extracellular space] → ADP [cytosol] + H+ [cytosol] + Maltose [cytosol] + Phosphate [cytosol]
   Genes: CL_bin_11_GM000731 or CL_bin_11_GM002507 or (CL_bin_11_GM000373 and CL_bin_11_GM002507) or (CL_bin_11_GM002022 and CL_bin_11_GM002369) or (CL_bin_11_GM000373 and CL_bin_11_GM000806 and CL_bin_11_GM000857 and CL_bin_11_GM001580)

30. Namalate symporter
   L-Malate [extracellular space] + Sodium [extracellular space] → L-Malate [cytosol] + Sodium [cytosol]
   Genes: CL_bin_11_GM001157

31. D-methionine transport via ABC system
   ATP [cytosol] + H2O [cytosol] + D-Methionine [extracellular space] → ADP [cytosol] + H+ [cytosol] + D-Methionine [cytosol] + Phosphate [cytosol]
   Genes: CL_bin_11_GM000373 or CL_bin_11_GM000892

32. L-methionine transport via ABC system
   ATP [cytosol] + H2O [cytosol] + L-Methionine [extracellular space] → ADP [cytosol] + H+ [cytosol] + L-Methionine [cytosol] + Phosphate [cytosol]
   Genes: CL_bin_11_GM000373 or CL_bin_11_GM000624 or CL_bin_11_GM000892

33. Na+/fumarate symporter
   Fumarate [extracellular space] + Sodium [extracellular space] → Fumarate [cytosol] + Sodium [cytosol]
   Genes: CL_bin_11_GM001157

34. Magnesium transport in/out via permease (no H+)
   Magnesium [cytosol] ⇌ Magnesium [extracellular space]
   Genes: CL_bin_11_GM000263 or CL_bin_11_GM000988 or CL_bin_11_GM000989

35. Phosphate transport via ABC system, EC 3.6.3.27
   ATP [cytosol] + H2O [cytosol] + Phosphate [extracellular space] → ADP [cytosol] + H+ [cytosol] + 2 Phosphate [cytosol]
   Genes: CL_bin_11_GM000629 or CL_bin_11_GM001615 or (CL_bin_11_GM001616 and CL_bin_11_GM001617)

36. L-proline transport via ABC system
   ATP [cytosol] + H2O [cytosol] + L-Proline [extracellular space] → ADP [cytosol] + H+ [cytosol] + Phosphate [cytosol] + L-Proline [cytosol]
   Genes: CL_bin_11_GM000373 or CL_bin_11_GM000624

37. Putrescine transport via ABC system, EC 3.6.3.31
   ATP [cytosol] + H2O [cytosol] + Putrescine [extracellular space] → ADP [cytosol] + H+ [cytosol] + Phosphate [cytosol] + Putrescine [cytosol]
   Genes: CL_bin_11_GM000177 or CL_bin_11_GM000373 or CL_bin_11_GM000624

38. Raffinose transport in via proton symport
   H+ [extracellular space] + Raffinose [extracellular space] → H+ [cytosol] + Raffinose [cytosol]

39. Spermidine transport via ABC system, EC 3.6.3.31
   ATP [cytosol] + H2O [cytosol] + Spermidine [extracellular space] → ADP [cytosol] + H+ [cytosol] + Phosphate [cytosol] + Spermidine [cytosol]
   Genes: CL_bin_11_GM000373 or CL_bin_11_GM000624

40. Sulfate transport via ABC system, EC 3.6.3.25
   ATP [cytosol] + H2O [cytosol] + Sulfate [extracellular space] → ADP [cytosol] + H+ [cytosol] + Phosphate [cytosol] + Sulfate [cytosol]
   Genes: CL_bin_11_GM000071 or CL_bin_11_GM002544 or (CL_bin_11_GM000071 and CL_bin_11_GM002544) or (CL_bin_11_GM000624 and CL_bin_11_GM000962)

41. Sulfur diffusion
   Sulfur [extracellular space] ⇌ Sulfur [cytosol]
   Genes: none (spontaneous)

42. Thiosulfate transport via ABC system, EC 3.6.3.25
   ATP [cytosol] + H2O [cytosol] + Thiosulfate [extracellular space] → ADP [cytosol] + H+ [cytosol] + Phosphate [cytosol] + Thiosulfate [cytosol]
   Genes: CL_bin_11_GM000071 or CL_bin_11_GM002544 or (CL_bin_11_GM000071 and CL_bin_11_GM002544) or (CL_bin_11_GM000624 and CL_bin_11_GM000962)

43. L-valine transport via ABC system
   ATP [cytosol] + H2O [cytosol] + L-Valine [extracellular space] → ADP [cytosol] + H+ [cytosol] + Phosphate [cytosol] + L-Valine [cytosol]
   Genes: CL_bin_11_GM000624 or (CL_bin_11_GM001826 and CL_bin_11_GM001827 and CL_bin_11_GM001828 and CL_bin_11_GM001829 and CL_bin_11_GM001830)

44. D-xylose transport via ABC system
   ATP [cytosol] + H2O [cytosol] + D-Xylose [extracellular space] → ADP [cytosol] + H+ [cytosol] + Phosphate [cytosol] + D-Xylose [cytosol]
   Genes: CL_bin_11_GM001204 and CL_bin_11_GM001896 and CL_bin_11_GM002131

45. Zinc transport via ABC system, EC 3.6.3.5
   ATP [cytosol] + H2O [cytosol] + Zinc [extracellular space] → ADP [cytosol] + H+ [cytosol] + Phosphate [cytosol] + Zinc [cytosol]
   Genes: CL_bin_11_GM002399

46. Choline transport via ABC system
   ATP [cytosol] + Choline [extracellular space] + H2O [cytosol] → ADP [cytosol] + Choline [cytosol] + H+ [cytosol] + Phosphate [cytosol]
   Genes: CL_bin_11_GM000373

47. T00114b
   ATP [cytosol] + Choline [cytosol] + H2O [cytosol] → ADP [cytosol] + Choline [extracellular space] + H+ [cytosol] + Phosphate [cytosol]

48. D-ribose transport via ABC system, EC 3.6.3.17
   ATP [cytosol] + H2O [cytosol] + D-Ribose [extracellular space] → ADP [cytosol] + H+ [cytosol] + Phosphate [cytosol] + D-Ribose [cytosol]
   Genes: CL_bin_11_GM002139 or (CL_bin_11_GM000373 and CL_bin_11_GM002507) or (CL_bin_11_GM001318 and CL_bin_11_GM002277) or (CL_bin_11_GM002022 and CL_bin_11_GM002369) or (CL_bin_11_GM002276 and CL_bin_11_GM002277) or (CL_bin_11_GM002276 and CL_bin_11_GM002312) or (CL_bin_11_GM002275 and CL_bin_11_GM002276 and CL_bin_11_GM002277) or (CL_bin_11_GM000373 and CL_bin_11_GM000806 and CL_bin_11_GM000857 and CL_bin_11_GM001580)

49. D ribose transport out via ABC system
   ATP [cytosol] + H2O [cytosol] + D-Ribose [cytosol] → ADP [cytosol] + H+ [cytosol] + Phosphate [cytosol] + D-Ribose [extracellular space]
   Genes: CL_bin_11_GM002275 and CL_bin_11_GM002276 and CL_bin_11_GM002277

Boundary reactions, cytosol, both ways: R R 2 3 Butanediol; Co2+.

Boundary reactions, extracellular space, both ways: Chloride; 1-deoxy-D-xylulose.

Genes: CL_bin_11_GM001745, CL_bin_11_GM000624, CL_bin_11_GM001826, CL_bin_11_GM001827, CL_bin_11_GM001828, CL_bin_11_GM001829, CL_bin_11_GM001830, CL_bin_11_GM002399, CL_bin_11_GM000373, CL_bin_11_GM000603, CL_bin_11_GM002507, CL_bin_11_GM002022, CL_bin_11_GM002369, CL_bin_11_GM000806, CL_bin_11_GM000857, CL_bin_11_GM001580, CL_bin_11_GM002023, CL_bin_11_GM001157, CL_bin_11_GM001921, CL_bin_11_GM000805, CL_bin_11_GM002453, CL_bin_11_GM000731, CL_bin_11_GM000892, CL_bin_11_GM000263, CL_bin_11_GM000988, CL_bin_11_GM000989, CL_bin_11_GM000629, CL_bin_11_GM001615, CL_bin_11_GM001616, CL_bin_11_GM001617, CL_bin_11_GM000177, CL_bin_11_GM002139, CL_bin_11_GM001318, CL_bin_11_GM002277, CL_bin_11_GM002276, CL_bin_11_GM002312, CL_bin_11_GM002275, CL_bin_11_GM000071, CL_bin_11_GM002544, CL_bin_11_GM000962, CL_bin_11_GM001204, CL_bin_11_GM001896, CL_bin_11_GM002131